One subsystem of EMBL GEMs Coxiella like endosymbiont CRt, a genome-scale metabolic model of Coxiella like endosymbiont CRt: 18 reactions and 9 genes.
The model file names no subsystems; reactions are grouped by the subsystem or pathway that their identifiers have in BiGG, VMH, KEGG or MetaCyc, so a group may be only a fragment of its pathway.

1. Arabinose-5-phosphate isomerase, EC 5.3.1.13
   D-Ribulose 5-phosphate <=> D-Arabinose 5-phosphate  (cytosol)
   Genes: WP_048875091.1

2. N-acetyl-D-mannosamine kinase, EC 2.7.1.60
   N-Acetyl-D-mannosamine + ATP => N-Acetyl-D-mannosamine 6-phosphate + ADP + H+  (cytosol)
   Genes: WP_048875774.1

3. N-acetylmannosamine 6-phosphate epimerase, EC 5.1.3.9
   N-Acetyl-D-mannosamine 6-phosphate <=> N-Acetyl-D-glucosamine 6-phosphate  (cytosol)

4. L-fucose isomerase, EC 5.3.1.3
   D Arabinose <=> D-Ribulose  (cytosol)
   Genes: WP_048875333.1

5. L-arabinose isomerase, EC 5.3.1.4
   L-Arabinose <=> L-Ribulose  (cytosol)

6. L-ribulokinase (L-ribulose), EC 2.7.1.16
   ATP + L-Ribulose => ADP + H+ + L-Ribulose 5-phosphate  (cytosol)

7. L-ribulose-phosphate 4-epimerase, EC 5.1.3.4
   L-Ribulose 5-phosphate <=> D-Xylulose 5-phosphate  (cytosol)

8. Glycerol-3-phosphate dehydrogenase (NADP), EC 1.1.1.94
   Glycerol 3-phosphate + Nicotinamide adenine dinucleotide phosphate <=> Dihydroxyacetone phosphate + H+ + Nicotinamide adenine dinucleotide phosphate - reduced  (cytosol)
   Genes: WP_048874946.1

9. Ketoinositol reductase
   Myo-Inositol + Nicotinamide adenine dinucleotide phosphate <=> H+ + Nicotinamide adenine dinucleotide phosphate - reduced + 2-Inosose  (cytosol)

10. 2-methylcitrate dehydratase, EC 4.2.1.79
   2-Methylcitrate => Cis-2-Methylaconitate + H2O  (cytosol)

11. 2-methylisocitrate dehydratase, EC 4.2.1.99
   Cis-2-Methylaconitate + H2O <=> Methylisocitrate  (cytosol)
   Genes: WP_048874863.1

12. Phosphoglycolate phosphatase, EC 3.1.3.18
   2-Phosphoglycolate + H2O => Glycolate + Phosphate  (cytosol)
   Genes: WP_048875511.1

13. Phosphoglucomutase, EC 5.4.2.5
   D-Glucose 1-phosphate <=> D-Glucose 6-phosphate  (cytosol)

14. Phosphomannomutase, EC 5.4.2.8
   D-Mannose 1-phosphate <=> D-Mannose 6-phosphate  (cytosol)
   Genes: WP_048875820.1

15. Phosphopentomutase, EC 5.4.2, 5.4.2.2, 5.4.2.7
   Alpha-D-Ribose 1-phosphate <=> Alpha-D-Ribose 5-phosphate  (cytosol)

16. Phosphopentomutase 2 (deoxyribose), EC 5.4.2.7
   2-Deoxy-D-ribose 1-phosphate <=> 2-Deoxy-D-ribose 5-phosphate  (cytosol)

17. Deoxyribose-phosphate aldolase, EC 4.1.2.4
   2-Deoxy-D-ribose 5-phosphate => Acetaldehyde + Glyceraldehyde 3-phosphate  (cytosol)
   Genes: WP_048874773.1

18. UDPglucose 4-epimerase, EC 5.1.3.2
   UDPglucose <=> UDPgalactose  (cytosol)
   Genes: WP_048875379.1

Genes: WP_048875091.1, WP_048875774.1, WP_048875333.1, WP_048874773.1, WP_048874946.1, WP_048874863.1, WP_048875511.1, WP_048875820.1, WP_048875379.1

Subsystem: Alternate Carbon Metabolism